One subsystem of Arnold2014_WT_Cntl_Loopless (HAHerrmann/FluxSamplingCol0Fum2), a genome-scale metabolic model of Arabidopsis thaliana: 5 reactions and 55 genes.

- 2 H2O, water [chloroplast] + 4 H+, proton [chloroplast] + 2 Oxidized plastoquinone [chloroplast] + 4 Photon [chloroplast] -> 4 H+, proton [lumen] + O2, oxygen [chloroplast] + 2 Reduced plastoquinone [chloroplast]. photosystem II (EC 1.10.3.9), encoded by 2*(psbA [ATCG00020] and psbB [ATCG00680] and psbC [ATCG00280] and psbD [ATCG00270] and psbE [ATCG00580] and psbF [ATCG00570] and psbH [ATCG00710] and psbI [ATCG00080] and psbJ [ATCG00550] and psbK [ATCG00070] and psbL [ATCG00560] and psbM [ATCG00220] and psbN [ATCG00700] and (PSBO1 [AT5G66570] or PSBO2 [AT3G50820]) and PSBP-1 [AT1G06680] and (PSBQA [AT4G21280] or PSBQ-2 [AT4G05180]) and PSBR [AT1G79040] and NPQ4 [AT1G44575] and psbT [ATCG00690] and PSBTN [AT3G21055] and PSBW [AT2G30570] and PSBX [AT2G06520] and PSBY [AT1G67740] and psbZ [ATCG00300]).
- 14 H+, proton [lumen] + 3 ADP [chloroplast] + 3 Orthophosphate [chloroplast] <-> 11 H+, proton [chloroplast] + 3 H2O, water [chloroplast] + 3 ATP [chloroplast]. ATPase_h (EC 3.6.3.14), encoded by FNR1 [AT5G66190] and FNR2 [AT1G20020].
- 2 H+, proton [chloroplast] + Reduced plastoquinone [chloroplast] + 2 Oxidized plastocyanin [chloroplast] -> 4 H+, proton [lumen] + Oxidized plastoquinone [chloroplast] + 2 Reduced plastocyanin [chloroplast]. cytochrom b6f complex (EC 1.10.99.1), encoded by 2*(petA [ATCG00540] and petB [ATCG00720] and PETC [AT4G03280] and petD [ATCG00730] and petG [ATCG00600] and petL [ATCG00590] and AT2G26500 and petN [ATCG00210]).
- Photon + Reduced plastocyanin + Oxidized ferredoxin -> Oxidized plastocyanin + Reduced ferredoxin in the chloroplast. photosystem I (EC 1.97.1.12), encoded by psaA [ATCG00350] and psaB [ATCG00340] and psaC [ATCG01060] and (PSAD-1 [AT4G02770] or PSAD-2 [AT1G03130]) and (PSAE-1 [AT4G28750] or PSAE-2 [AT2G20260]) and PSAF [AT1G31330] and PSAG [AT1G55670] and (PSAH-1 [AT3G16140] or PSAH2 [AT1G52230]) and psaI [ATCG00510] and psaJ [ATCG00630] and PSAK [AT1G30380] and PSAL [AT4G12800] and PSAN [AT5G64040] and PSAO [AT1G08380] and PSI-P [AT2G46820].
- H+, proton + 2 Reduced ferredoxin + NADP+ -> NADPH + 2 Oxidized ferredoxin in the chloroplast. ferredoxin-NADP reductase (EC 1.18.1.2), encoded by FNR1 [AT5G66190] and FNR2 [AT1G20020].

Genes: 2*, psbA, psbB, psbC, psbD, psbE, psbF, psbH, psbI, psbJ, psbK, psbL, psbM, psbN, PSBO1, PSBO2, PSBP-1, PSBQA, PSBQ-2, PSBR, NPQ4, psbT, PSBTN, PSBW, PSBX, PSBY, psbZ, petA, petB, PETC, petD, petG, petL, AT2G26500, petN, psaA, psaB, psaC, PSAD-1, PSAD-2, PSAE-1, PSAE-2, PSAF, PSAG, PSAH-1, PSAH2, psaI, psaJ, PSAK, PSAL, PSAN, PSAO, PSI-P, FNR1, FNR2

Subsystem: light reactions